One subsystem of Path2Models BMID000000142428, a genome-scale metabolic model of Acinetobacter baumannii (strain TCDC-AB0715): 13 reactions and 7 genes.
The model assigns no subsystems; reactions are grouped by the KEGG pathway of their KEGG reaction, so a group may be only a fragment of its pathway. Arrows are two-way because the pipeline did not curate directions.

1. 5-fluoromuconolactone lactonohydrolase, EC 3.1.1.45
   H2O + 5-Fluoromuconolactone <-> 2 H(+) + maleylacetate + fluoride  (intracellular)
   Genes: ABTW07_1990

2. 4-fluoromuconolactone lactonohydrolase, EC 3.1.1.45
   H2O + 4-Fluoromuconolactone <-> 2 H(+) + maleylacetate + fluoride  (intracellular)
   Genes: ABTW07_1990

3. 3-fluorocatechol:oxygen 1,2-oxidoreductase, EC 1.13.11.1
   2 H(+) + 2-fluoromuconate <-> dioxygen + 3-fluorocatechol  (intracellular)
   Genes: ABTW07_2169

4. 3-fluorocyclohexadiene-cis,cis-1,2-diol-1-carboxylate:NAD+oxidoreductase (decarboxylating), EC 1.3.1.25
   H(+) + NAD(+) + 3-Fluorocyclohexadiene-cis,cis-1,2-diol-1-carboxylate <-> H(+) + NADH(2-) + CO(2) + 3-fluorocatechol  (intracellular)
   Genes: ABTW07_1376

5. 4-fluorocyclohexadiene-cis,cis-1,2-diol-1-carboxylate:NAD+oxidoreductase (decarboxylating), EC 1.3.1.25
   H(+) + NAD(+) + 4-Fluorocyclohexadiene-cis,cis-1,2-diol-1-carboxylate <-> H(+) + NADH(2-) + CO(2) + 4-Fluorocatechol  (intracellular)
   Genes: ABTW07_1376

6. 5-Fluorocyclohexadiene-cis,cis-1,2-diol-1-carboxylate:NAD+oxidoreductase (decarboxylating), EC 1.3.1.25
   H(+) + NAD(+) + 5-Fluorocyclohexadiene-cis,cis-1,2-diol-1-carboxylate <-> H(+) + NADH(2-) + CO(2) + 4-Fluorocatechol  (intracellular)
   Genes: ABTW07_1376

7. 4-fluorocatechol:oxygen 1,2-oxidoreductase, EC 1.13.11.1
   2 H(+) + 3-Fluoro-cis,cis-muconate <-> dioxygen + 4-Fluorocatechol  (intracellular)
   Genes: ABTW07_2169

8. 3-fluorobenzoate,NADH:oxygen oxidoreductase (1,2-hydroxylating), EC 1.14.12.10
   H(+) + NADH(2-) + dioxygen + 3-fluorobenzoate <-> NAD(+) + 5-Fluorocyclohexadiene-cis,cis-1,2-diol-1-carboxylate  (intracellular)
   Genes: ABTW07_1377 or ABTW07_1378 or ABTW07_1379

9. 4-fluorobenzoate,NADH:oxygen oxidoreductase (1,2-hydroxylating), EC 1.14.12.10
   H(+) + NADH(2-) + dioxygen + 4-fluorobenzoate <-> NAD(+) + 4-Fluorocyclohexadiene-cis,cis-1,2-diol-1-carboxylate  (intracellular)
   Genes: ABTW07_1377 or ABTW07_1378 or ABTW07_1379

10. 2-fluorobenzoate,NADH:oxygen oxidoreductase (1,2-hydroxylating), EC 1.14.12.10
   H(+) + NADH(2-) + dioxygen + 2-fluorobenzoate <-> NAD(+) + 2-Fluorocyclohexadiene-cis,cis-1,2-diol-1-carboxylate  (intracellular)
   Genes: ABTW07_1377 or ABTW07_1378 or ABTW07_1379

11. 2-fluorobenzoate,NADH:oxygen oxidoreductase (1,2-hydroxylating), EC 1.14.12.10
   H(+) + NADH(2-) + dioxygen + 2-fluorobenzoate <-> NAD(+) + 6-Fluorocyclohexadiene-cis,cis-1,2-diol-1-carboxylate  (intracellular)
   Genes: ABTW07_1377 or ABTW07_1378 or ABTW07_1379

12. 3-fluorobenzoate,NADH:oxygen oxidoreductase (1,2-hydroxylating), EC 1.14.12.10
   H(+) + NADH(2-) + dioxygen + 3-fluorobenzoate <-> NAD(+) + 3-Fluorocyclohexadiene-cis,cis-1,2-diol-1-carboxylate  (intracellular)
   Genes: ABTW07_1377 or ABTW07_1378 or ABTW07_1379

13. 4-fluoromuconolactone lyase (decyclizing), EC 5.5.1.1
   H(+) + 3-Fluoro-cis,cis-muconate <-> 4-Fluoromuconolactone  (intracellular)
   Genes: ABTW07_2167

Genes: ABTW07_1990, ABTW07_2169, ABTW07_1377, ABTW07_1378, ABTW07_1379, ABTW07_1376, ABTW07_2167

Subsystem: Fluorobenzoate degradation